One subsystem of GCA_000020225.1 (dienerlab/2026_strain_course), a genome-scale metabolic model of an organism or community that the file does not name: 7 reactions and 1 gene.

1. fumarate reductase, EC 1.3.5.1
   Fumarate + Menaquinol 8 -> Succinate + Menaquinone 8  (cytosol)
   Genes: CP001071_1_1083

2. fumarate reductase complex (i.e. FRD, involved in anaerobic respiration, repressed in aerobic respiration), EC 1.3.5.1
   Succinate + Ubiquinone-8 -> Fumarate + Ubiquinol-8  (cytosol)
   Genes: CP001071_1_1083

3. fumarate reductase, EC 1.3.5.1
   Fumarate + 2-Demethylmenaquinol 8 -> Succinate + 2-Demethylmenaquinone 8  (cytosol)
   Genes: CP001071_1_1083

4. Succinic dehydrogenase, EC 1.3.5.1
   Succinate + Ubiquinone-6 -> Fumarate + Ubiquinol-6  (cytosol)
   Genes: CP001071_1_1083

5. fumarate reductase, EC 1.3.5.1
   Fumarate + Menaquinol6 -> Succinate + Menaquinone6  (cytosol)
   Genes: CP001071_1_1083

6. succinate dehydrogenase (menaquinol 7:0 proton), EC 1.3.5.1
   Fumarate [cytosol] + mql7 [extracellular space] <-> Succinate [cytosol] + Menaquinone 7 [extracellular space]
   Genes: CP001071_1_1083

7. succinate dehydrogenase (methylmenaquinol 7: 0proton), EC 1.3.5.1
   Fumarate [cytosol] + methymenaquinol 7 [extracellular space] -> Succinate [cytosol] + methylmenaquinone 7 [extracellular space]
   Genes: CP001071_1_1083

Subsystem: succinate to cytochrome bo oxidase electron transfer